Cardiolipin Biosynthesis CL(18:2(9Z,12Z)/22:5(7Z,10Z,13Z,16Z,19Z)/20:4(5Z,8Z,11Z,14Z)/20:2(11Z,14Z)) (SMP0296889)

Organism: Mus musculus
Category: Metabolite Pathway / Metabolic

Summary
Cardiolipin (CL) is an important component of the inner mitochondrial membrane where it constitutes about 20% of the total lipid composition. It is essential for the optimal function of numerous enzymes that are involved in mitochondrial energy metabolism (Wikipedia). Cardiolipin biosynthesis occurs mainly in the mitochondria, but there also exists an alternative synthesis route for CDP-diacylglycerol that takes place in the endoplasmic reticulum. This second route may supplement this pathway. All membrane-localized enzymes are coloured dark green in the image. First, dihydroxyacetone phosphate (or glycerone phosphate) from glycolysis is used by the cytosolic enzyme glycerol-3-phosphate dehydrogenase [NAD(+)] to synthesize sn-glycerol 3-phosphate. Second, the mitochondrial outer membrane enzyme glycerol-3-phosphate acyltransferase esterifies an acyl-group to the sn-1 position of sn-glycerol 3-phosphate to form 1-acyl-sn-glycerol 3-phosphate (lysophosphatidic acid or LPA). Third, the enzyme 1-acyl-sn-glycerol-3-phosphate acyltransferase converts LPA into phosphatidic acid (PA or 1,2-diacyl-sn-glycerol 3-phosphate) by esterifying an acyl-group to the sn-2 position of the glycerol backbone. PA is then transferred to the inner mitochondrial membrane to continue cardiolipin synthesis. Fourth, magnesium-dependent phosphatidate cytidylyltransferase catalyzes the conversion of PA into CDP-diacylglycerol. Fifth, CDP-diacylglycerol--glycerol-3-phosphate 3-phosphatidyltransferase synthesizes phosphatidylglycerophosphate (PGP). Sixth, phosphatidylglycerophosphatase and protein-tyrosine phosphatase dephosphorylates PGP to form phosphatidylglycerol (PG). Last, cardiolipin synthase catalyzes the synthesis of cardiolipin by transferring a phosphatidyl group from a second CDP-diacylglycerol to PG. It requires a divalent metal cation cofactor.

Proteins
Glycerol-3-phosphate dehydrogenase [NAD(+)], cytoplasmic (Gpd1, P13707); Glycerol-3-phosphate dehydrogenase [NAD(+)], cytoplasmic (Gpd1, Q5DTS5); 1-Acyl-sn-glycerol-3-phosphate acyltransferase epsilon (Agpat5, Q9D1E8); 1-acyl-sn-glycerol-3-phosphate acyltransferase epsilon (Agpat5, Q8CGN6); Phosphatidate cytidylyltransferase 2 (Cds2, Q99L43); Phosphatidate cytidylyltransferase 2 (Cds2, Q6NSU1); CDP-diacylglycerol--glycerol-3-phosphate 3-phosphatidyltransferase, mitochondrial (Pgs1, Q8BHF7); CDP-diacylglycerol--glycerol-3-phosphate 3-phosphatidyltransferase, mitochondrial (Pgs1, Q8R4R7); Phosphatidylglycerophosphatase and protein-tyrosine phosphatase 1 (Ptpmt1, Q66GT5); Phosphatidylglycerophosphatase and protein-tyrosine phosphatase 1 (Ptpmt1, Q9D622); Glycerol-3-phosphate acyltransferase; Cardiolipin synthase

Genes in the diagram
Gpam, Crls1

Metabolites
CDP-DG(18:2(9Z,12Z)/22:5(7Z,10Z,13Z,16Z,19Z)); CDP-DG(20:4(5Z,8Z,11Z,14Z)/20:2(11Z,14Z)); Clupanodonoyl-CoA; Coenzyme A; Cytidine monophosphate; Cytidine triphosphate; Dihydroxyacetone phosphate; Glycerol 3-phosphate; Hydrogen Ion; Linoleoyl-CoA; LysoPA(18:2(9Z,12Z)/0:0); NAD; NADH; PA(18:2(9Z,12Z)/22:5(7Z,10Z,13Z,16Z,19Z)); PG(16:0/16:0); PGP(18:2(9Z,12Z)/22:5(7Z,10Z,13Z,16Z,19Z)); Phosphate; Pyrophosphate; Water

Reactions among these elements
1. Dihydroxyacetone phosphate + NADH => Glycerol 3-phosphate + NAD; enzyme: Glycerol-3-phosphate dehydrogenase [NAD(+)], cytoplasmic (Gpd1)
2. Linoleoyl-CoA + Glycerol 3-phosphate => Coenzyme A + LysoPA(18:2(9Z,12Z)/0:0); enzyme: Glycerol-3-phosphate acyltransferase (Gpam), glycerol-3-phosphate acyltransferase
3. LysoPA(18:2(9Z,12Z)/0:0) + Clupanodonoyl-CoA => PA(18:2(9Z,12Z)/22:5(7Z,10Z,13Z,16Z,19Z)) + Coenzyme A; enzyme: 1-Acyl-sn-glycerol-3-phosphate acyltransferase epsilon (Agpat5)
4. Cytidine triphosphate + PA(18:2(9Z,12Z)/22:5(7Z,10Z,13Z,16Z,19Z)) => Pyrophosphate + CDP-DG(18:2(9Z,12Z)/22:5(7Z,10Z,13Z,16Z,19Z)); enzyme: Phosphatidate cytidylyltransferase 2 (Cds2)
5. CDP-DG(18:2(9Z,12Z)/22:5(7Z,10Z,13Z,16Z,19Z)) + Glycerol 3-phosphate => PGP(18:2(9Z,12Z)/22:5(7Z,10Z,13Z,16Z,19Z)) + Cytidine monophosphate; enzyme: CDP-diacylglycerol--glycerol-3-phosphate 3-phosphatidyltransferase, mitochondrial (Pgs1)

References
PMID 3027100, PMID 3755721, PMID 3015943, PMID 1721057, PMID 16682971, PMID 16141072